Transport in Methanococcus maripaludis S2
Subsystem of 2014_05_05_model (marichards/methanococcus), a genome-scale metabolic model of Methanococcus maripaludis S2. It holds 44 reactions and 33 genes.
The model file names no subsystems; reactions are grouped by the subsystem or pathway that their identifiers have in BiGG, VMH, KEGG or MetaCyc, so a group may be only a fragment of its pathway.

- H2O [cytosol] + ATP [cytosol] + Phosphate [extracellular space] -> H [cytosol] + 2 Phosphate [cytosol] + ADP [cytosol]. Orthophosphate-ABC transport (EC 3.6.3.27, 3.A.1.7.-, 7.3.2.1), encoded by fig|267377.1.peg.1098 and (fig|267377.1.peg.345 or fig|267377.1.peg.1095) and fig|267377.1.peg.1097 and fig|267377.1.peg.1096.
- H [extracellular space] + K [cytosol] <-> H [cytosol] + K [extracellular space]. potassium transport out via proton antiport (EC 2.A.37.-.-), encoded by fig|267377.1.peg.1430 or fig|267377.1.peg.1599.
- H2O [cytosol] + ATP [cytosol] + Nitrate [extracellular space] -> H [cytosol] + Phosphate [cytosol] + ADP [cytosol] + Nitrate [cytosol]. Nitrate-ABC transport (EC 3.6.3.26, 7.3.2.e), encoded by fig|267377.1.peg.1260.
- Na [extracellular space] + L-Proline [extracellular space] <-> Na [cytosol] + L-Proline [cytosol]. Na+:proline symport, encoded by (fig|267377.1.peg.1700 or fig|267377.1.peg.220) or fig|267377.1.peg.221.
- Phosphate [extracellular space] + 3 Na [extracellular space] <-> Phosphate [cytosol] + 3 Na [cytosol]. PIt8 (EC 2.A.58.-.-), encoded by fig|267377.1.peg.666.
- H [cytosol] + Na [extracellular space] <-> H [extracellular space] + Na [cytosol]. Proton sodium antiport, encoded by fig|267377.1.peg.864 or (unknown gene and (fig|267377.1.peg.679 or fig|267377.1.peg.587 or fig|267377.1.peg.707)) or (fig|267377.1.peg.679 or fig|267377.1.peg.587 or fig|267377.1.peg.707).
- H2O [cytosol] + ATP [cytosol] + L-Proline [extracellular space] -> H [cytosol] + Phosphate [cytosol] + ADP [cytosol] + L-Proline [cytosol]. L-Proline-ABC transport (EC 3.6.3.22), encoded by fig|267377.1.peg.868 or fig|267377.1.peg.866.
- H2O [cytosol] + ATP [cytosol] + Taurine [extracellular space] -> H [cytosol] + Phosphate [cytosol] + ADP [cytosol] + Taurine [cytosol]. Taurine-ABC transport (EC 3.6.3.36, 3.A.1.17.-), encoded by fig|267377.1.peg.1260.
- H2O [cytosol] + ATP [cytosol] + L-Glutamine [extracellular space] -> H [cytosol] + Phosphate [cytosol] + ADP [cytosol] + L-Glutamine [cytosol]. L-Glutamine-ABC transport (EC 3.6.3.21, 7.4.2.1), encoded by unknown gene and fig|267377.1.peg.1224 and unknown gene.
- H2O [cytosol] + ATP [cytosol] + BET [extracellular space] -> H [cytosol] + Phosphate [cytosol] + ADP [cytosol] + BET [cytosol]. Betaine-ABC transport (EC 3.A.1.12.-), encoded by fig|267377.1.peg.868 or fig|267377.1.peg.866.
- H [extracellular space] + HYXN [extracellular space] <-> H [cytosol] + HYXN [cytosol]. Hypoxanthine ion-coupled transport, encoded by fig|267377.1.peg.689.
- H2O [cytosol] + ATP [cytosol] + Fe2 [extracellular space] -> H [cytosol] + Phosphate [cytosol] + ADP [cytosol] + Fe2 [cytosol]. iron (II) transport via ABC system, encoded by fig|267377.1.peg.630.
- Cl- [extracellular space] <-> Cl- [cytosol]. chlorideion transport out via diffusion, encoded by unknown gene.
- H [extracellular space] + Formate [extracellular space] <-> H [cytosol] + Formate [cytosol]. formate transport in via proton symport, encoded by fig|267377.1.peg.1301.
- H [extracellular space] + Cytosine [extracellular space] <-> H [cytosol] + Cytosine [cytosol]. cytosine transport in via proton symport, encoded by unknown gene and fig|267377.1.peg.789.
- H [extracellular space] + Sulfate [extracellular space] <-> H [cytosol] + Sulfate [cytosol]. sulfate transport in via proton symport (EC 2.A.53.-.-), encoded by fig|267377.1.peg.529 or fig|267377.1.peg.663.
- H [extracellular space] + Uracil [extracellular space] <-> H [cytosol] + Uracil [cytosol]. Uracil ion-coupled transport (EC 2.A.40.-.-), encoded by fig|267377.1.peg.681.
- Co2 [cytosol] <-> Co2 [extracellular space]. cobalt transport in/out via permease (no H+), encoded by fig|267377.1.peg.711 or fig|267377.1.peg.1108.
- H2O [cytosol] + ATP [cytosol] + Thiamin [extracellular space] -> H [cytosol] + Phosphate [cytosol] + ADP [cytosol] + Thiamin [cytosol]. Thiamin-ABC transport (EC 7.6.2.p), encoded by unknown genes and (fig|267377.1.peg.110 or fig|267377.1.peg.1518).
- Urea [extracellular space] <-> Urea [cytosol]. Urea transport via facilitate diffusion, encoded by unknown gene.
- H2O [cytosol] + ATP [cytosol] + fe3 [extracellular space] -> H [cytosol] + Phosphate [cytosol] + ADP [cytosol] + fe3 [cytosol]. Fe3+-ABC transport (EC 3.6.3.30, 7.2.2.e), encoded by unknown gene.
- H2O [cytosol] -> H2O [extracellular space]. H2Ot5, encoded by unknown gene.
- CO2 [extracellular space] <-> CO2 [cytosol]. CO2 transport via diffusion, encoded by unknown gene.
- O2 [extracellular space] <-> O2 [cytosol]. O2 transport via diffusion, encoded by unknown gene.
- H [cytosol] + Phosphate [cytosol] + ADP [cytosol] + Zn2 [extracellular space] -> H2O [cytosol] + ATP [cytosol] + Zn2 [cytosol]. zinc transport out via ABC system (EC 3.6.3.5, 7.2.2.j), encoded by unknown gene.
- ddca [extracellular space] -> ddca [cytosol]. Fatty acid permease, encoded by unknown gene.
- Nicotinamide_ribonucleotide [extracellular space] -> Nicotinamide_ribonucleotide [cytosol]. NMN permease, encoded by unknown gene.
- H [extracellular space] + Folate [extracellular space] -> H [cytosol] + Folate [cytosol]. FOLt, encoded by unknown gene.
- H2O [cytosol] + ATP [cytosol] + Cu2 [extracellular space] -> H [cytosol] + Phosphate [cytosol] + ADP [cytosol] + Cu2 [cytosol]. Copper transport via ABC system, encoded by fig|267377.1.peg.1165.
- Spermine [extracellular space] -> Spermine [cytosol]. spermine irreversible uniport, encoded by unknown gene.
- H [extracellular space] + Mn2 [extracellular space] -> H [cytosol] + Mn2 [cytosol]. manganese transport in via proton symport (EC 2.A.55.-.-), encoded by unknown gene.
- H [cytosol] + Phosphate [cytosol] + ADP [cytosol] + Ca2 [extracellular space] -> H2O [cytosol] + ATP [cytosol] + Ca2 [cytosol]. calcium efflux  via ABC system (EC 3.6.3.-, 3.6.3.8, 7.2.2.h), encoded by unknown gene.
- 2 H [extracellular space] + Dephospho-CoA [extracellular space] -> 2 H [cytosol] + Dephospho-CoA [cytosol]. Dephospho-CoA transporter, encoded by unknown gene.
- octadecenoate [extracellular space] -> octadecenoate [cytosol]. Octadecenoate (n-C18:1) transport in via uniport, encoded by unknown gene.
- Menaquinone_7 [extracellular space] -> Menaquinone_7 [cytosol]. Menaquinone transport, encoded by unknown gene.
- H2O [cytosol] + ATP [cytosol] + Cobinamide [extracellular space] -> H [cytosol] + Phosphate [cytosol] + ADP [cytosol] + Cobinamide [cytosol]. Cobinamide transport via ABC system (EC 7.6.2.g), encoded by unknown gene.
- H [extracellular space] + Octadecanoate (n-C18:0) [extracellular space] -> H [cytosol] + Octadecanoate (n-C18:0) [cytosol]. Octadecanoate transport via proton symport, encoded by unknown gene.
- Oxidized_glutathione [extracellular space] -> Oxidized_glutathione [cytosol]. oxidized glutathione irreversible uniport, encoded by unknown gene.
- H [extracellular space] + Myristic_acid [extracellular space] -> H [cytosol] + Myristic_acid [cytosol]. Tetradecanoate transport via proton symport, encoded by unknown gene.
- NH3 [extracellular space] -> NH3 [cytosol]. Ammonia transport via diffusion, encoded by fig|267377.1.peg.68 and fig|267377.1.peg.65.
- Phosphate [cytosol] + ADP [cytosol] + 4 H [extracellular space] -> 3 H [cytosol] + H2O [cytosol] + ATP [cytosol]. ATP_synthase, no gene assigned.
- Oxidizedferredoxin [cytosol] + 2 Na [extracellular space] + H2 [cytosol] -> 2 H [cytosol] + Reducedferredoxin [cytosol] + 2 Na [cytosol]. Eha, no gene assigned.
- Mg [cytosol] <-> Mg [extracellular space]. magnesium transport in/out via permease (no H+) (EC 1.A.35.-.-), encoded by fig|267377.1.peg.711 or fig|267377.1.peg.1108.
- H2O [cytosol] + Mg [extracellular space] + ATP [cytosol] -> H [cytosol] + Mg [cytosol] + Phosphate [cytosol] + ADP [cytosol]. magnesium transport via ABC system (EC 3.6.3.2, 7.2.2.m), encoded by unknown gene.

Genes: fig|267377.1.peg.711, fig|267377.1.peg.1108, fig|267377.1.peg.1098, fig|267377.1.peg.345, fig|267377.1.peg.1095, fig|267377.1.peg.1097, fig|267377.1.peg.1096, fig|267377.1.peg.1430, fig|267377.1.peg.1599, fig|267377.1.peg.1260, fig|267377.1.peg.1700, fig|267377.1.peg.220, fig|267377.1.peg.221, fig|267377.1.peg.868, fig|267377.1.peg.866, fig|267377.1.peg.666, fig|267377.1.peg.1224, fig|267377.1.peg.689, fig|267377.1.peg.630, fig|267377.1.peg.1301, fig|267377.1.peg.789, fig|267377.1.peg.529, fig|267377.1.peg.663, fig|267377.1.peg.864, fig|267377.1.peg.679, fig|267377.1.peg.587, fig|267377.1.peg.707, fig|267377.1.peg.681, fig|267377.1.peg.110, fig|267377.1.peg.1518, fig|267377.1.peg.1165, fig|267377.1.peg.68, fig|267377.1.peg.65